StdEciJO1366 (JBEI/edd): Membrane Lipid Metabolism
Organism: an organism or community that the file does not name
41 reactions and 1 gene.
The model file names no subsystems; reactions are grouped by the subsystem or pathway that their identifiers have in BiGG, VMH, KEGG or MetaCyc, so a group may be only a fragment of its pathway.

1. Acetyl-CoA acyltransferase (hexadecanoyl-CoA), (r) (ACACT8r)
   3-Oxooctadecanoyl-CoA + CoA <-> Acetyl-CoA + Palmitoyl-CoA (n-C16:0CoA)  (cytosol)
   Genes: N.A.

2. Acetyl-CoA C-acetyltransferase (ACACT1r), EC 2.3.1.9
   2 Acetyl-CoA <-> Acetoacetyl-CoA + CoA  (cytosol)
   Genes: N.A.

3. 3-hydroxyacyl-CoA dehydrogenase (acetoacetyl-CoA) (HACD1), EC 1.1.1.35
   Acetoacetyl-CoA + H+ + NADH <-> (S)-3-Hydroxybutanoyl-CoA + NAD+  (cytosol)
   Genes: N.A.

4. 3-hydroxyacyl-CoA dehydratase (3-hydroxybutanoyl-CoA) (ECOAH1), EC 4.2.1.150, 4.2.1.17, 4.2.1.55
   (S)-3-Hydroxybutanoyl-CoA <-> Crotonoyl-CoA + H2O  (cytosol)
   Genes: N.A.

5. Acyl-CoA dehydrogenase (butanoyl-CoA) (ACOAD1f), EC 1.3.3.6, 1.3.8.1, 1.3.8.7
   Butanoyl-CoA + FAD <-> Crotonoyl-CoA + FADH2  (cytosol)
   Genes: N.A.

6. Acetyl-CoA C-acyltransferase (butanoyl-CoA) (r) (ACACT2r), EC 2.3.1.16, 2.3.1.9
   Acetyl-CoA + Butanoyl-CoA <-> 3-Oxohexanoyl-CoA + CoA  (cytosol)
   Genes: N.A.

7. 3-hydroxyacyl-CoA dehydrogenase (3-oxohexanoyl-CoA) (HACD2), EC 1.1.1.211, 1.1.1.35
   3-Oxohexanoyl-CoA + H+ + NADH <-> (S)-3-Hydroxyhexanoyl-CoA + NAD+  (cytosol)
   Genes: N.A.

8. 3-hydroxyacyl-CoA dehydratase (3-hydroxyhexanoyl-CoA) (ECOAH2), EC 4.2.1.17, 4.2.1.74
   (S)-3-Hydroxyhexanoyl-CoA <-> H2O + trans-Hex-2-enoyl-CoA  (cytosol)
   Genes: N.A.

9. Acyl-CoA dehydrogenase (hexanoyl-CoA) (ACOAD2f), EC 1.3.99.3
   FAD + Hexanoyl-CoA (n-C6:0CoA) <-> FADH2 + trans-Hex-2-enoyl-CoA  (cytosol)
   Genes: N.A.

10. Acetyl-CoA C-acyltransferase (hexanoyl-CoA) (r) (ACACT3r), EC 2.3.1.9
   Acetyl-CoA + Hexanoyl-CoA (n-C6:0CoA) <-> 3-Oxooctanoyl-CoA + CoA  (cytosol)
   Genes: N.A.

11. 3-hydroxyacyl-CoA dehydrogenase (3-oxooctanoyl-CoA) (HACD3), EC 1.1.1.211, 1.1.1.35
   3-Oxooctanoyl-CoA + H+ + NADH <-> (S)-3-Hydroxyoctanoyl-CoA + NAD+  (cytosol)
   Genes: N.A.

12. 3-hydroxyacyl-CoA dehydratase (3-hydroxyoctanoyl-CoA) (ECOAH3), EC 4.2.1.17, 4.2.1.74
   (S)-3-Hydroxyoctanoyl-CoA <-> H2O + trans-Oct-2-enoyl-CoA  (cytosol)
   Genes: N.A.

13. Acyl-CoA dehydrogenase (octanoyl-CoA) (ACOAD3f), EC 1.3.3.6, 1.3.8.7, 1.3.8.8
   FAD + Octanoyl-CoA (n-C8:0CoA) <-> FADH2 + trans-Oct-2-enoyl-CoA  (cytosol)
   Genes: N.A.

14. Acetyl-CoA C-acyltransferase (octanoyl-CoA) (r) (ACACT4r), EC 2.3.1.16, 2.3.1.9
   Acetyl-CoA + Octanoyl-CoA (n-C8:0CoA) <-> 3-Oxodecanoyl-CoA + CoA  (cytosol)
   Genes: N.A.

15. 3-hydroxyacyl-CoA dehydrogenase (3-oxodecanoyl-CoA) (HACD4), EC 1.1.1.211, 1.1.1.35
   3-Oxodecanoyl-CoA + H+ + NADH <-> (S)-3-Hydroxydecanoyl-CoA + NAD+  (cytosol)
   Genes: N.A.

16. 3-hydroxyacyl-CoA dehydratase (3-hydroxydecanoyl-CoA) (ECOAH4), EC 4.2.1.17, 4.2.1.74
   (S)-3-Hydroxydecanoyl-CoA <-> trans-Dec-2-enoyl-CoA + H2O  (cytosol)
   Genes: N.A.

17. Acyl-CoA dehydrogenase (decanoyl-CoA) (ACOAD4f), EC 1.3.99.3
   Decanoyl-CoA (n-C10:0CoA) + FAD <-> trans-Dec-2-enoyl-CoA + FADH2  (cytosol)
   Genes: N.A.

18. Acetyl-CoA C-acyltransferase (decanoyl-CoA) (r) (ACACT5r), EC 2.3.1.9
   Acetyl-CoA + Decanoyl-CoA (n-C10:0CoA) <-> 3-Oxododecanoyl-CoA + CoA  (cytosol)
   Genes: N.A.

19. 3-hydroxyacyl-CoA dehydrogenase (3-oxododecanoyl-CoA) (HACD5), EC 1.1.1.211, 1.1.1.35
   3-Oxododecanoyl-CoA + H+ + NADH <-> (S)-3-Hydroxydodecanoyl-CoA + NAD+  (cytosol)
   Genes: N.A.

20. 3-hydroxyacyl-CoA dehydratase (3-hydroxydodecanoyl-CoA) (ECOAH5), EC 4.2.1.17, 4.2.1.74
   (S)-3-Hydroxydodecanoyl-CoA <-> trans-Dodec-2-enoyl-CoA + H2O  (cytosol)
   Genes: N.A.

21. Acyl-CoA dehydrogenase (dodecanoyl-CoA) (ACOAD5f), EC 1.3.3.6, 1.3.8.7, 1.3.8.8
   Dodecanoyl-CoA (n-C12:0CoA) + FAD <-> trans-Dodec-2-enoyl-CoA + FADH2  (cytosol)
   Genes: N.A.

22. Acetyl-CoA C-acyltransferase (dodecanoyl-CoA) (r) (ACACT6r), EC 2.3.1.16, 2.3.1.9
   Acetyl-CoA + Dodecanoyl-CoA (n-C12:0CoA) <-> 3-Oxotetradecanoyl-CoA + CoA  (cytosol)
   Genes: N.A.

23. 3-hydroxyacyl-CoA dehydrogenase (3-oxotetradecanoyl-CoA) (HACD6), EC 1.1.1.211, 1.1.1.35
   3-Oxotetradecanoyl-CoA + H+ + NADH <-> (S)-3-Hydroxytetradecanoyl-CoA + NAD+  (cytosol)
   Genes: N.A.

24. 3-hydroxyacyl-CoA dehydratase (3-hydroxytetradecanoyl-CoA) (ECOAH6), EC 4.2.1.17, 4.2.1.74
   (S)-3-Hydroxytetradecanoyl-CoA <-> H2O + trans-Tetradec-2-enoyl-CoA  (cytosol)
   Genes: N.A.

25. Acyl-CoA dehydrogenase (tetradecanoyl-CoA) (ACOAD6f), EC 1.3.3.6, 1.3.8.7, 1.3.8.8
   FAD + Tetradecanoyl-CoA (n-C14:0CoA) <-> FADH2 + trans-Tetradec-2-enoyl-CoA  (cytosol)
   Genes: N.A.

26. 3-cis-2-trans-enoyl-CoA isomerase (CTECOAI6), EC 5.3.3.8
   Tetradecenoyl-CoA (n-C14:1CoA) <-> trans-Tetradec-2-enoyl-CoA  (cytosol)
   Genes: N.A.

27. Acetyl-CoA C-acyltransferase (tetradecanoyl-CoA) (r) (ACACT7r), EC 2.3.1.155, 2.3.1.16, 2.3.1.9
   Acetyl-CoA + Tetradecanoyl-CoA (n-C14:0CoA) <-> 3-Oxohexadecanoyl-CoA + CoA  (cytosol)
   Genes: N.A.

28. 3-hydroxyacyl-CoA dehydrogenase (3-oxohexadecanoyl-CoA) (HACD7), EC 1.1.1.211, 1.1.1.35
   3-Oxohexadecanoyl-CoA + H+ + NADH <-> (S)-3-Hydroxyhexadecanoyl-CoA + NAD+  (cytosol)
   Genes: N.A.

29. 3-hydroxyacyl-CoA dehydratase (3-hydroxyhexadecanoyl-CoA) (ECOAH7), EC 4.2.1.17, 4.2.1.74
   (S)-3-Hydroxyhexadecanoyl-CoA <-> H2O + trans-Hexadec-2-enoyl-CoA  (cytosol)
   Genes: N.A.

30. Acyl-CoA dehydrogenase (hexadecanoyl-CoA) (ACOAD7f), EC 1.3.3.6, 1.3.8.7, 1.3.8.8
   FAD + Palmitoyl-CoA (n-C16:0CoA) <-> FADH2 + trans-Hexadec-2-enoyl-CoA  (cytosol)
   Genes: N.A.

31. 3-cis-2-trans-enoyl-CoA isomerase (CTECOAI7), EC 5.3.3.8
   Hexadecenoyl-CoA (n-C16:1CoA) <-> trans-Hexadec-2-enoyl-CoA  (cytosol)
   Genes: N.A.

32. Acetyl-CoA carboxylase (ACCOAC), EC 6.4.1.2
   Acetyl-CoA + ATP + Bicarbonate -> ADP + H+ + Malonyl-CoA + Phosphate  (cytosol)
   Genes: N.A.

33. Malonyl-CoA-ACP transacylase (MCOATA), EC 2.3.1.-, 2.3.1.0, 2.3.1.39
   acyl carrier protein + Malonyl-CoA <-> CoA + Malonyl-[acyl-carrier protein]  (cytosol)
   Genes: N.A.

34. Beta-ketoacyl-ACP synthase (KAS14), EC 2.3.1.-, 2.3.1.179, 2.3.1.180
   Acetyl-ACP + H+ + Malonyl-[acyl-carrier protein] -> acyl carrier protein + Acetoacetyl-ACP + CO2  (cytosol)
   Genes: N.A.

35. Acetyl-CoA ACP transacylase (ACOATA), EC 2.3.1.-, 2.3.1.179, 2.3.1.180
   acyl carrier protein + Acetyl-CoA <-> Acetyl-ACP + CoA  (cytosol)
   Genes: N.A.

36. Beta-ketoacyl-ACP synthase (2) (KAS15), EC 2.3.1.180
   Acetyl-CoA + H+ + Malonyl-[acyl-carrier protein] -> Acetoacetyl-ACP + CO2 + CoA  (cytosol)
   Genes: N.A.

37. Malonyl-ACP decarboxylase (MACPD), EC 2.3.1, 4.1.1.87
   H+ + Malonyl-[acyl-carrier protein] -> Acetyl-ACP + CO2  (cytosol)
   Genes: N.A.

38. Acyl-CoA dehydrogenase (octadecanoyl-CoA) (ACOAD8f)
   FAD + Stearoyl-CoA (n-C18:0CoA) <-> FADH2 + trans-Octadec-2-enoyl-CoA  (cytosol)
   Genes: N.A.

39. 3-cis-2-trans-enoyl-CoA isomerase (CTECOAI8), EC 5.3.3.8
   Octadecenoyl-CoA (n-C18:1CoA) <-> trans-Octadec-2-enoyl-CoA  (cytosol)
   Genes: N.A.

40. 3-hydroxyacyl-CoA dehydratase (3-hydroxyoctadecanoyl-CoA) (ECOAH8), EC 4.2.1.134, 4.2.1.17
   (S)-3-Hydroxyoctadecanoyl-CoA <-> H2O + trans-Octadec-2-enoyl-CoA  (cytosol)
   Genes: N.A.

41. 3-hydroxyacyl-CoA dehydrogenase (3-oxooctadecanoyl-CoA), peroxisomal (HACD8), EC 1.1.1.35
   3-Oxooctadecanoyl-CoA + H+ + NADH <-> (S)-3-Hydroxyoctadecanoyl-CoA + NAD+  (cytosol)
   Genes: N.A.